Citric acid cycle in Staphylococcus epidermidis NIH06004
Subsystem of AGORA2 Staphylococcus epidermidis NIH06004, a genome-scale metabolic model of Staphylococcus epidermidis NIH06004, version 2.01. It holds 22 reactions and 29 genes.

1. aconitase (half-reaction A, Citrate hydro-lyase) (ACONTa), EC 4.2.1.3
   Citrate <=> cis-Aconitate + Water  (cytosol)
   Genes: unknown gene and (WP_002456207.1 or HMPREF1389_RS04255)
   MetaNetX MNXR443

2. aconitase (half-reaction B, Isocitrate hydro-lyase) (ACONTb), EC 4.2.1.3
   cis-Aconitate + Water <=> Isocitrate  (cytosol)
   Genes: (WP_002456207.1 or HMPREF1389_RS04255) and unknown gene
   MetaNetX MNXR30609

3. isocitrate dehydrogenase NAD irreversible (ICDHxi)
   Isocitrate + Nicotinamide adenine dinucleotide => 2-Oxoglutarate + Carbon dioxide + Nicotinamide adenine dinucleotide - reduced  (cytosol)

4. 2-oxoglutarate synthase (rev) (OOR2r), EC 1.2.7.3
   Carbon dioxide + Reduced ferredoxin + Succinyl-CoA <=> 2-Oxoglutarate + Coenzyme A + Oxidized ferredoxin + proton  (cytosol)
   Genes: 1155134.3.909_14.peg
   MetaNetX MNXR84838

5. 2-oxoglutarate dehydrogenase (r0163c), EC 1.2.4.2
   2-Oxoglutarate + proton + Thiamine diphosphate => 3-Carboxy-1-hydroxypropyl-ThPP + Carbon dioxide  (cytosol)
   Genes: 1155134.3.1734_12.peg or 1155134.3.1735_11.peg
   MetaNetX MNXR70375

6. 3-Carboxy-1-hydroxypropyl-ThPP:lipoamide (3CARLPDH), EC 1.2.4.2
   3-Carboxy-1-hydroxypropyl-ThPP + lipoamide <=> S-Succinyldihydrolipoamide + Thiamine diphosphate  (cytosol)
   Genes: 1155134.3.1734_12.peg or 1155134.3.1735_11.peg
   MetaNetX MNXR79613

7. Isocitrate Dehydrogenase (NADP) (ICDHy), EC 1.1.1.42
   Isocitrate + Nicotinamide adenine dinucleotide phosphate => 2-Oxoglutarate + Carbon dioxide + Nicotinamide adenine dinucleotide phosphate - reduced  (cytosol)
   Genes: 1155134.3.1997_7.peg

8. Oxaloacetate synthase, reversible (OAASr), EC 2.3.3.1, 2.3.3.3, 4.1.3.7
   Citrate + Coenzyme A + proton <=> Acetyl-CoA + Water + Oxaloacetate  (cytosol)
   Genes: 1155134.3.1998.peg
   MetaNetX MNXR1298

9. Malate Dehydrogenase (MDH), EC 1.1.1.299, 1.1.1.37
   L-malate + Nicotinamide adenine dinucleotide <=> proton + Nicotinamide adenine dinucleotide - reduced + Oxaloacetate  (cytosol)
   Genes: 1155134.3.1462_38.peg
   Rhea 21435; KEGG R00342; MetaNetX MNXR101439

10. ITP oxaloacetate carboxy lyase adding ITP phosphoenolpyruvate forming, irreversible (OAACLi)
   ITP(3-) + Oxaloacetate => Carbon dioxide + IDP(3-) + Phosphoenolpyruvate  (cytosol)
   Genes: WP_002469375.1 or HMPREF1389_RS07570

11. phosphoenolpyruvate carboxykinase (PPCK), EC 4.1.1.49
   ATP + Oxaloacetate => ADP + Carbon dioxide + Phosphoenolpyruvate  (cytosol)
   Genes: 1155134.3.2081_20.peg

12. succinate dehyrdogenase (SUCD4), EC 1.3.99.1
   Flavin adenine dinucleotide reduced + Ubiquinone-8 <=> Flavin adenine dinucleotide oxidized + Ubiquinol-8  (cytosol)
   Genes: (HMPREF1389_RS07340 and (HMPREF1389_RS07335 or sdhA [WP_001830193.1])) or HMPREF1389_RS07330
   MetaNetX MNXR84240

13. fumarate reductase (FRD7), EC 1.3.99.1
   Fumarate + Ubiquinol-8 => Ubiquinone-8 + Succinate  (cytosol)

14. succinate dehydrogenase (SUCD1i)
   Flavin adenine dinucleotide oxidized + Succinate => Flavin adenine dinucleotide reduced + Fumarate  (cytosol)
   Genes: HMPREF1389_RS07330 and HMPREF1389_RS07340 and (sdhA [WP_001830193.1] or HMPREF1389_RS07335)

15. Fumarase (FUM), EC 4.2.1.2
   Fumarate + Water <=> L-malate  (cytosol)
   Genes: 1155134.3.2115_36.peg
   Rhea 12463; KEGG R01082; MetaNetX MNXR99705

16. (S)-Malate:FAD oxidoreductase, irreversible (MALFADOi)
   Flavin adenine dinucleotide oxidized + L-malate => Flavin adenine dinucleotide reduced + Oxaloacetate  (cytosol)
   Genes: HMPREF1389_RS11410 or HMPREF1389_RS09340 or WP_002456641.1 or HMPREF1389_RS09805 or HMPREF1389_RS10450 or lqo [WP_001829441.1]

17. Malate dehydrogenase (ubiquinone 8 as acceptor) (MDH2), EC 1.1.5.4
   L-malate + Ubiquinone-8 => Oxaloacetate + Ubiquinol-8  (cytosol)
   Genes: 1155134.3.180_40.peg or 1155134.3.384_40.peg
   MetaNetX MNXR69427

18. Malate dehydrogenase (menaquinone 8 as acceptor) (MDH3), EC 1.1.5.4
   L-malate + Menaquinone 8 => Menaquinol 8 + Oxaloacetate  (cytosol)
   Genes: 1155134.3.180_40.peg or 1155134.3.384_40.peg
   MetaNetX MNXR26688

19. succinate dehydrogenase (irreversible) (SUCDi), EC 1.3.5.2
   Ubiquinone-8 + Succinate => Fumarate + Ubiquinol-8  (cytosol)
   Genes: 1155134.3.1034_28.peg or 1155134.3.1035_27.peg or 1155134.3.1036_32.peg
   MetaNetX MNXR69008

20. succinate dehydrogenase (irreversible) (menaquinone8) (SUCDimq)
   Menaquinone 8 + Succinate => Fumarate + Menaquinol 8  (cytosol)
   Genes: 1155134.3.1034_28.peg or 1155134.3.1035_27.peg or 1155134.3.1036_32.peg

21. succinyl-CoA synthetase (ADP-forming) (SUCOAS), EC 6.2.1.5
   ATP + Coenzyme A + Succinate <=> ADP + hydrogenphosphate + Succinyl-CoA  (cytosol)
   Genes: 1155134.3.951_20.peg or 1155134.3.952_21.peg
   MetaNetX MNXR4958

22. succinyl-CoA:enzyme N6-(dihydrolipoyl)lysine S-succinyltransferase, irreversible (r0556ci)
   dihydrolipoamide + Succinyl-CoA => S-Succinyldihydrolipoamide + Coenzyme A  (cytosol)
   Genes: 1155134.3.1734_12.peg or 1155134.3.1735_11.peg